A KEGG organism pathway
Organism: Streptococcus agalactiae CNCTC 10/84 (Prokaryotes > Bacteria > Bacilli > Streptococcus)
Derived from the reference map by orthology, which does not show that the pathway is active here.

## Reaction sequence 1
Step 1: Pyruvate + Thiamin diphosphate => 2-(alpha-Hydroxyethyl)thiamine diphosphate. Pyruvate + Thiamin diphosphate <=> 2-(alpha-Hydroxyethyl)thiamine diphosphate + CO2 (R00014, EC 1.2.4.1). Catalysed by pyruvate dehydrogenase E1 component subunit alpha: W903_0969; pyruvate dehydrogenase E1 component subunit beta: W903_0970.
Step 2: 2-(alpha-Hydroxyethyl)thiamine diphosphate + Enzyme N6-(lipoyl)lysine <=> [Dihydrolipoyllysine-residue acetyltransferase] S-acetyldihydrolipoyllysine + Thiamin diphosphate (R03270, EC 1.2.4.1). Catalysed by pyruvate dehydrogenase E1 component subunit alpha: W903_0969; pyruvate dehydrogenase E1 component subunit beta: W903_0970.
Step 3: [Dihydrolipoyllysine-residue acetyltransferase] S-acetyldihydrolipoyllysine <=> Acetyl-CoA + Enzyme N6-(dihydrolipoyl)lysine. Acetyl-CoA + Enzyme N6-(dihydrolipoyl)lysine <=> CoA + [Dihydrolipoyllysine-residue acetyltransferase] S-acetyldihydrolipoyllysine (R02569, EC 2.3.1.12). Catalysed by pyruvate dehydrogenase E2 component (dihydrolipoyllysine-residue acetyltransferase): W903_0971.
Alternative to steps 1-3: Pyruvate => Acetyl-CoA. Pyruvate + CoA + NAD+ <=> Acetyl-CoA + CO2 + NADH + H+ (R00209, EC 1.2.1.104). Catalysed by pyruvate dehydrogenase E1 component subunit alpha: W903_0969; pyruvate dehydrogenase E1 component subunit beta: W903_0970; dihydrolipoyl dehydrogenase: lpdA (W903_0972); pyruvate dehydrogenase E2 component (dihydrolipoyllysine-residue acetyltransferase): W903_0971.
Step 4: Enzyme N6-(dihydrolipoyl)lysine <=> Enzyme N6-(lipoyl)lysine. Enzyme N6-(dihydrolipoyl)lysine + NAD+ <=> Enzyme N6-(lipoyl)lysine + NADH + H+ (R07618, EC 1.8.1.4). Catalysed by dihydrolipoyl dehydrogenase: lpdA.

## Reaction sequence 2
Step 1: Acetyl-CoA <=> Acetyl phosphate. Acetyl-CoA + Orthophosphate <=> CoA + Acetyl phosphate (R00230, EC 2.3.1.8). Catalysed by phosphate acetyltransferase: pta (W903_1176).
Step 2: Acetyl phosphate <=> Acetate. ATP + Acetate <=> ADP + Acetyl phosphate (R00315, EC 2.7.2.1). Catalysed by acetate kinase: ackA (W903_0235).

## Reaction sequence 3 (genes listed for only part of it)
Step 1: Phosphoenolpyruvate => Oxaloacetate. Orthophosphate + Oxaloacetate <=> H2O + Phosphoenolpyruvate + CO2 (R00345, EC 4.1.1.31). Catalysed by phosphoenolpyruvate carboxylase: W903_0845.
Step 2: Oxaloacetate <=> (S)-Malate. Reaction R00343. No gene is listed for this step.
Step 3: (S)-Malate <=> Pyruvate + CO2. Reaction R00216. No gene is listed for this step.
Step 4: Pyruvate <=> Phosphoenolpyruvate. ATP + Pyruvate + Orthophosphate <=> AMP + Phosphoenolpyruvate + Diphosphate (R00206, EC 2.7.9.1). Catalysed by pyruvate, orthophosphate dikinase: ppdK (W903_1661).

## Further reactions
Phosphoenolpyruvate => Pyruvate. ATP + Pyruvate <=> ADP + Phosphoenolpyruvate (R00200, EC 2.7.1.40). Catalysed by pyruvate kinase: pyk (W903_1009).
Acetyl phosphate => Acetate. Acetyl phosphate + H2O <=> Acetate + Orthophosphate (R00317, EC 3.6.1.7). Catalysed by acylphosphatase: W903_1603.
Acetyl-CoA + Formate <=> Pyruvate. Acetyl-CoA + Formate <=> CoA + Pyruvate (R00212, EC 2.3.1.54). Catalysed by formate C-acetyltransferase: pflB (W903_1716).
Acetyl-CoA => Acetoacetyl-CoA. 2 Acetyl-CoA <=> CoA + Acetoacetyl-CoA (R00238, EC 2.3.1.9). Catalysed by acetyl-CoA C-acetyltransferase: W903_0589.
(S)-Malate <=> Pyruvate. (S)-Malate + NAD+ <=> Pyruvate + CO2 + NADH + H+ (R00214, EC 1.1.1.38). Catalysed by malate dehydrogenase (oxaloacetate-decarboxylating): W903_1855.
Acetyl-CoA => Malonyl-CoA. ATP + Acetyl-CoA + HCO3- <=> ADP + Orthophosphate + Malonyl-CoA (R00742, EC 6.4.1.2). Catalysed by acetyl-CoA carboxylase, biotin carboxylase subunit: accC (W903_0410); acetyl-CoA carboxylase carboxyl transferase subunit alpha: accA (W903_0412); acetyl-CoA carboxylase carboxyl transferase subunit beta: accD (W903_0411); acetyl-CoA carboxylase biotin carboxyl carrier protein: accB (W903_0408).
(R)-Lactate <=> Pyruvate. (R)-Lactate + NAD+ <=> Pyruvate + NADH + H+ (R00704, EC 1.1.1.28). Catalysed by D-lactate dehydrogenase: ldhD (W903_0781).
Phosphoenolpyruvate => Pyruvate. Nucleoside triphosphate + Pyruvate <=> NDP + Phosphoenolpyruvate (R02320, EC 2.7.1.40). Catalysed by pyruvate kinase: pyk.
(S)-Lactate <=> Pyruvate. (S)-Lactate + NAD+ <=> Pyruvate + NADH + H+ (R00703, EC 1.1.1.27). Catalysed by L-lactate dehydrogenase: W903_0186, W903_1026.
Acetaldehyde <=> Acetyl-CoA. Acetaldehyde + CoA + NAD+ <=> Acetyl-CoA + NADH + H+ (R00228, EC 1.2.1.10). Catalysed by acetaldehyde dehydrogenase / alcohol dehydrogenase: W903_0089.
Ethanol <=> Acetaldehyde. Ethanol + NAD+ <=> Acetaldehyde + NADH + H+ (R00754, EC 1.1.1.1). Catalysed by acetaldehyde dehydrogenase / alcohol dehydrogenase: W903_0089; alcohol dehydrogenase, propanol-preferring: W903_0090.
(R)-S-Lactoylglutathione => (R)-Lactate. (R)-S-Lactoylglutathione + H2O <=> Glutathione + (R)-Lactate (R01736, EC 3.1.2.6). Catalysed by hydroxyacylglutathione hydrolase: W903_0699.
(R)-S-Lactoylglutathione <=> Methylglyoxal. (R)-S-Lactoylglutathione <=> Glutathione + Methylglyoxal (R02530, EC 4.4.1.5). Catalysed by lactoylglutathione lyase: gloA (W903_1491).

The pathway described above: Pyruvate metabolism - Streptococcus agalactiae CNCTC 10/84
KEGG pathway sagn00620
Class: Metabolism > Carbohydrate metabolism

## Modules complete in this genome
Phosphate acetyltransferase-acetate kinase pathway, acetyl-CoA => acetate (M00579)
Pyruvate oxidation, pyruvate => acetyl-CoA (M00307)
